# Degradation of flavonoids - Micromonospora sp. FIMYZ51
KEGG pathway micf00946
Organism: Micromonospora sp. FIMYZ51 (Prokaryotes > Bacteria > Actinomycetota > Micromonospora)
Projected from a reference pathway through KEGG orthologs, so not all of it need apply to this organism.
Only part of this genome's gene assignments is listed here.
Class: Metabolism > Biosynthesis of other secondary metabolites

Reactions
- Daidzin => Daidzein. Daidzin + H2O <=> Daidzein + beta-D-Glucose (R13051, EC 3.2.1.21). Catalysed by beta-glucosidase: QQG74_16450; beta-glucosidase: QQG74_22070.
- Genistin => Genistein. Genistin + H2O <=> Genistein + beta-D-Glucose (R13052, EC 3.2.1.21). Catalysed by beta-glucosidase: QQG74_16450; beta-glucosidase: QQG74_22070.
- Isoquercitrin => Quercetin. Isoquercitrin + H2O <=> Quercetin + beta-D-Glucose (R13065, EC 3.2.1.21). Catalysed by beta-glucosidase: QQG74_16450; beta-glucosidase: QQG74_22070.
- Naringenin 7-O-beta-D-glucoside => Naringenin. Naringenin 7-O-beta-D-glucoside + H2O <=> Naringenin + beta-D-Glucose (R13081, EC 3.2.1.21). Catalysed by beta-glucosidase: QQG74_16450; beta-glucosidase: QQG74_22070.
